One subsystem of Escherichia coli 042 (maitevs/proyecto_redes), a genome-scale metabolic model of Escherichia coli 042: 19 reactions and 29 genes.
The model file names no subsystems; reactions are grouped by the subsystem or pathway that their identifiers have in BiGG, VMH, KEGG or MetaCyc, so a group may be only a fragment of its pathway.

1. Amidase, EC 3.5.1.11, 3.5.1.4
   H2O + 2-Phenylacetamide → Ammonium + Phenylacetate  (cytosol)
   Genes: EC042_RS01280

2. 3-deoxy-D-arabino-heptulosonate 7-phosphate synthetase, EC 2.5.1.54
   D-Erythrose 4-phosphate + H2O + Phosphoenolpyruvate → 2-Dehydro-3-deoxy-D-arabino-heptonate 7-phosphate + phosphate  (cytosol)
   Genes: unknown gene and (EC042_RS15005 or EC042_RS04070 or EC042_RS09935) and unknown gene

3. 3-dehydroquinate synthase, EC 4.2.3.4
   2-Dehydro-3-deoxy-D-arabino-heptonate 7-phosphate → 3-Dehydroquinate + phosphate  (cytosol)
   Genes: WP_000439850.1 or EC042_RS19445

4. 3-dehydroquinate dehydratase, irreversible, EC 4.2.1.10
   3-Dehydroquinate → 3-Dehydroshikimate + H2O  (cytosol)
   Genes: EC042_RS09870

5. Shikimate dehydrogenase, EC 1.1.1.25, 1.1.1.282
   3-Dehydroshikimate + H+ + NADPH ⇌ NADP+ + Shikimate  (cytosol)
   Genes: EC042_RS18965 or EC042_RS09865 or WP_000451231.1 or WP_000383469.1

6. Shikimate kinase, EC 2.7.1.71
   ATP-energy + Shikimate → ADP + H+ + Shikimate 5-phosphate  (cytosol)
   Genes: 216592.3.3792_1.peg

7. 3-phosphoshikimate 1-carboxyvinyltransferase, EC 2.5.1.19
   Phosphoenolpyruvate + Shikimate 5-phosphate ⇌ 5-O-(1-Carboxyvinyl)-3-phosphoshikimate + phosphate  (cytosol)
   Genes: 216592.3.1031_6.peg

8. Chorismate synthase, EC 4.2.3.5
   5-O-(1-Carboxyvinyl)-3-phosphoshikimate → Chorismate + phosphate  (cytosol)
   Genes: 216592.3.2689.peg

9. Anthranilate synthase, EC 4.1.3.27
   Chorismate + L-glutamine → Anthranilate + L-glutamate + H+ + Pyruvate  (cytosol)
   Genes: 216592.3.1439_2_5.peg or 216592.3.1440_1.peg

10. Anthranilate phosphoribosyltransferase, EC 2.4.2.18
   Anthranilate + 5-Phospho-alpha-D-ribose 1-diphosphate → Diphosphate + N-(5-Phospho-D-ribosyl)anthranilate  (cytosol)
   Genes: 216592.3.1439_2_5.peg

11. Phenylalanine Transaminase, EC 2.6.1.1, 2.6.1.5, 2.6.1.57
   2-Oxoglutarate + L-phenylalanine ⇌ L-glutamate + Keto-phenylpyruvate  (cytosol)
   Genes: 216592.3.1052_21.peg or 216592.3.2363_20.peg or 216592.3.4590_16.peg

12. Tyrosine Transaminase, EC 2.6.1.1, 2.6.1.5, 2.6.1.57
   2-Oxoglutarate + L-tyrosine ⇌ 3-(4-hydroxyphenyl)pyruvate + L-glutamate  (cytosol)
   Genes: 216592.3.1052_21.peg or 216592.3.2363_20.peg or 216592.3.4590_16.peg

13. Chorismate mutase, EC 5.4.99.5
   Chorismate → Prephenate  (cytosol)
   Genes: 216592.3.2930_10_13.peg or 216592.3.2931_10_23.peg or 216592.3.520_10.peg

14. Prephenate dehydratase, EC 4.2.1.51, 4.2.1.91
   H+ + Prephenate → CO2 + H2O + Keto-phenylpyruvate  (cytosol)
   Genes: 216592.3.2930_10_13.peg

15. Prephenate dehydrogenase, EC 1.3.1.12
   NAD+ + Prephenate → 3-(4-hydroxyphenyl)pyruvate + CO2 + NADH  (cytosol)
   Genes: 216592.3.2931_10_23.peg

16. PrephenateNADP+ oxidoreductase(decarboxylating), EC 1.3.1.13
   NADP+ + Prephenate → 3-(4-hydroxyphenyl)pyruvate + CO2 + NADPH  (cytosol)
   Genes: EC042_RS15000

17. Indole-3-glycerol-phosphate synthase, EC 4.1.1.48
   1-(2-Carboxyphenylamino)-1-deoxy-D-ribulose 5-phosphate + H+ → C-(3-Indolyl)-glycerol 3-phosphate + CO2 + H2O  (cytosol)
   Genes: 216592.3.1438_9_6.peg

18. Tryptophan synthase (indoleglycerol phosphate), EC 4.2.1.20
   C-(3-Indolyl)-glycerol 3-phosphate + L-serine → Glyceraldehyde 3-phosphate + H2O + L-tryptophan  (cytosol)
   Genes: 216592.3.1436_10.peg or 216592.3.1437_11.peg

19. Tryptophan synthase (indole), EC 4.2.1.122, 4.2.1.20
   Indole + L-serine → H2O + L-tryptophan  (cytosol)
   Genes: (EC042_RS07300 and EC042_RS07295) or EC042_RS02120

Subsystem: Tyrosine, Tryptophan, and Phenylalanine Metabolism